nitrogen fixation I (ferredoxin) in an organism or community that the file does not name
Subsystem of GCA_006742065.1 (dienerlab/2026_strain_course), a genome-scale metabolic model of an organism or community that the file does not name. It holds 3 reactions and 4 genes.

reaction | equation | compartment | EC | gene rule | PMID
reduced ferredoxin:dinitrogen oxidoreductase (ATP-hydrolysing) | 16 H2O + 16 ATP + 8 Reducedferredoxin + N2 → 16 Phosphate + 6 H+ + 2 NH3 + 16 ADP + 8 Oxidizedferredoxin + H2 | cytosol | 1.18.6.1 | (AP019717_1_421 or AP019717_1_423) and (AP019717_1_422 or AP019717_1_424) | -
reduced ferredoxin:acetylene oxidoreductase (ATP-hydrolysing) | 8 H2O + 8 ATP + 4 Reducedferredoxin + Ethyne → 8 Phosphate + 4 H+ + 8 ADP + 4 Oxidizedferredoxin + H2 + Ethylene | cytosol | 1.18.6.1 | (AP019717_1_421 or AP019717_1_423) and (AP019717_1_422 or AP019717_1_424) | -
L-alanyl-gamma-glutamate epimerase | L-alanine-D-glutamate ⇌ L-alanine-L-glutamate | cytosol | 1.19.6.1 | (AP019717_1_421 or AP019717_1_423) and (AP019717_1_422 or AP019717_1_424) | -

Genes: AP019717_1_421, AP019717_1_423, AP019717_1_422, AP019717_1_424